Streptococcus_criceti_MAG_01_testmultiplegenomes (TheMEMOLab/SalmonMicrobialGenomeAtlas_SMGA): Lipopolysaccharide biosynthesis
Organism: Streptococcus criceti
16 reactions and 2 genes.
The model file names no subsystems; reactions are grouped by the subsystem or pathway that their identifiers have in BiGG, VMH, KEGG or MetaCyc, so a group may be only a fragment of its pathway.

1. CTP 3 deoxy D manno octulosonate cytidylyltransferase (R_rxn02405), EC 2.7.7.38
   CTP + 3-Deoxy-D-manno-2-octulosonate → H+ + Diphosphate + CMP-3-deoxy-D-manno-octulosonate  (cytosol)
   Genes: unknown gene

2. CMP 3 deoxy D manno oct 2 ulosonate lipid IVA 3 deoxy D manno oct 2 ulosonate transferase (R_rxn03182), EC 2.4.99.12
   CMP-3-deoxy-D-manno-octulosonate + 2,3,2'3'-Tetrakis(beta-hydroxymyristoyl)-D-glucosaminyl-1,6-beta-D-glucosamine 1,4'-bisphosphate → H+ + CMP + KDO-lipid IV(A)  (cytosol)
   Genes: unknown gene

3. CMP 3 deoxy D manno oct 2 ulosonate KDO lipid IVA 3 deoxy D manno oct 2 ulosonate transferase (R_rxn03439), EC 2.4.99.13
   CMP-3-deoxy-D-manno-octulosonate + KDO-lipid IV(A) → H+ + CMP + KDO(2)-lipid IV(A)  (cytosol)
   Genes: unknown gene

4. R05146 (R_rxn06865), EC 2.3.1.-, 2.3.1.241
   KDO(2)-lipid IV(A) + Dodecanoyl-ACP (n-C12:0ACP) → ACP + KDO(2)-lipid IV(A) with laurate  (cytosol)
   Genes: unknown gene

5. R05075 (R_rxn06848), EC 2.3.1.-
   Myristoyl-ACP (n-C14:0ACP) + KDO(2)-lipid IV(A) with laurate → ACP + KDO(2)-lipid (A)  (cytosol)
   Genes: unknown gene

6. D glycero beta D manno heptose 7 phosphate aldose ketose isomerase (R_rxn03917), EC 5.3.1.28
   Sedoheptulose 7-phosphate → D-Glycero-D-manno-heptose 7-phosphate  (cytosol)
   Genes: unknown gene

7. ATP D glycero beta D manno heptose 7 phosphate 1 phosphotransferase (R_rxn03918), EC 2.7.1.167
   ATP + D-Glycero-D-manno-heptose 7-phosphate → H+ + ADP + D-Glycero-D-manno-heptose 1,7-bisphosphate  (cytosol)
   Genes: unknown gene

8. D glycero beta D manno heptose 1 7 bisphosphate 7 phosphohydrolase (R_rxn03919), EC 3.1.3.82
   H2O + D-Glycero-D-manno-heptose 1,7-bisphosphate → Phosphate + D-Glycero-D-manno-heptose 1-phosphate  (cytosol)
   Genes: unknown gene

9. ATP D glycero beta D manno heptose 1 phosphate adenylyltransferase (R_rxn03916), EC 2.7.7.70
   ATP + D-Glycero-D-manno-heptose 1-phosphate → Diphosphate + ADP-D-glycero-D-manno-heptose  (cytosol)
   Genes: unknown gene

10. ADP D glycero D manno heptose 6 epimerase (R_rxn03511), EC 5.1.3.20
   ADP-D-glycero-D-manno-heptose → ADP-L-glycero-D-manno-heptose  (cytosol)
   Genes: unknown gene

11. 3 Hydroxytetradecanoly acyl carrier protein UDP N acetyl glucosamine 3 O 3 hydroxytetradecanoyltransferase (R_rxn06729), EC 2.3.1.129
   H+ + UDP-N-acetyl-D-glucosamine + (R)-3-Hydroxytetradecanoyl-[acyl-carrier protein] → UDP-3-O-(3-hydroxytetradecanoyl)-N-acetylglucosamine + ACP  (cytosol)
   Genes: Streptococcus_criceti_MAG_01__testmultiplegenomes.RAST.CDS.997 or Streptococcus_criceti_MAG_01__testmultiplegenomes.RAST.CDS.130

12. UDP 3 O 3R 3 hydroxymyristoyl N acetylglucosamine amidohydrolase (R_rxn03146), EC 3.5.1.108
   H2O + UDP-3-O-(3-hydroxytetradecanoyl)-N-acetylglucosamine → Acetate + UDP-3-O-(3-hydroxytetradecanoyl)-D-glucosamine  (cytosol)
   Genes: unknown gene

13. 3R 3 hydroxymyristoyl acyl carrier protein UDP 3 O 3R 3 hydroxymyristoyl alpha D glucosamine N acetyltransferase (R_rxn06723), EC 2.3.1.191
   UDP-3-O-(3-hydroxytetradecanoyl)-D-glucosamine + (R)-3-Hydroxytetradecanoyl-[acyl-carrier protein] → UDP-2,3-bis(3-hydroxytetradecanoyl)glucosamine + ACP  (cytosol)
   Genes: unknown gene

14. UDP 2 3 bis3R 3 hydroxymyristoyl alpha D glucosamine 2 3 bis3R 3 hydroxymyristoyl beta D glucosaminyl 1 phosphate phosphohydrolase (R_rxn03130), EC 3.6.1.54
   H2O + UDP-2,3-bis(3-hydroxytetradecanoyl)glucosamine → 2 H+ + UMP + 2,3-Bis(3-hydroxytetradecanoyl)-beta-D-glucosaminyl 1-phosphate  (cytosol)
   Genes: unknown gene

15. UDP 2 3 bis3 hydroxytetradecanoylglucosamine 2 3 bis 3 hydroxytetradecanoyl alpha D glucosaminyl 1 phosphate 2 3 bis3 hydroxytetradecanoyl glucosaminyltransferase (R_rxn03159), EC 2.4.1.182
   UDP-2,3-bis(3-hydroxytetradecanoyl)glucosamine + 2,3-Bis(3-hydroxytetradecanoyl)-beta-D-glucosaminyl 1-phosphate → UDP + Lipid A Disaccharide  (cytosol)
   Genes: unknown gene

16. ATP 2 3 2 3 tetrakis3 hydroxytetradecanoyl D glucosaminyl beta D 1 6 glucosaminyl alpha phosphate 4 O phosphotransferase (R_rxn03181), EC 2.7.1.130
   ATP + Lipid A Disaccharide → H+ + ADP + 2,3,2'3'-Tetrakis(beta-hydroxymyristoyl)-D-glucosaminyl-1,6-beta-D-glucosamine 1,4'-bisphosphate  (cytosol)
   Genes: unknown gene

Genes: Streptococcus_criceti_MAG_01__testmultiplegenomes.RAST.CDS.997, Streptococcus_criceti_MAG_01__testmultiplegenomes.RAST.CDS.130